EMBL GEMs Actinomyces radingae DSM 9169, a genome-scale metabolic model of Actinomyces radingae DSM 9169: subsystems with one or two reactions
The model file names no subsystems; reactions are grouped by the subsystem or pathway that their identifiers have in BiGG, VMH, KEGG or MetaCyc, so a group may be only a fragment of its pathway.

PHAs Metabolism
- (R)-3-Hydroxytetradecanoyl-[acyl-carrier protein] + CoA <-> Acyl carrier protein + (R)-3-hydroxytetradecanoyl-coa in the cytosol. 3 Hydroxyacyl ACPCoA Transacylase, no gene assigned.
- 3-Oxotetradecanoyl-CoA + H+ + NADPH <-> NADP+ + (R)-3-hydroxytetradecanoyl-coa in the cytosol. 3R  3 Hydroxyacyl CoANADP oxidoreductase (EC 1.1.1.36), encoded by WP_092648875.1.

Aromatic Acid Breakdown
- H+ [periplasm] + 3 Hydroxyphenylacetic acid [periplasm] -> H+ [cytosol] + 3 Hydroxyphenylacetic acid [cytosol]. HPA permease, encoded by WP_070726524.1.
- H+ + NADH + O2 + 3 Hydroxyphenylacetic acid -> H2O + NAD+ + 3-4-Dihydroxyphenylacetate in the cytosol. HPA monooxygenase (EC 1.14.14.9), encoded by WP_092648803.1 and WP_092648804.1.

Aminosugars metabolism
- N-Acetyl-D-glucosamine 6-phosphate <-> N-Acetyl-D-glucosamine 1-phosphate in the cytosol. Phosphoacetylglucosamine mutase (EC 5.4.2.3), encoded by WP_070726958.1.

Nucleotide Metabolism
- AMP + Inorganic triphosphate <-> ADP + Diphosphate in the cytosol. Adenylate kinase (Inorganic triphosphate) (EC 2.7.4.3), encoded by WP_082628568.1.

Nucleotides
- DAMP + DATP <-> 2 DADP in the cytosol. Adenylate kinase (d form), encoded by WP_082628568.1.

IMP Biosynthesis
- 5-amino-1-(5-phospho-D-ribosyl)imidazole + CO2 <-> 5-amino-1-(5-phospho-D-ribosyl)imidazole-4-carboxylate + H+ in the cytosol. Phosphoribosylaminoimidazole carboxylase (EC 4.1.1.21), encoded by WP_058237060.1 and WP_074026257.1.

TCA cycle
- NAD+ + Dihydrolipoamide -> H+ + NADH + Lipoamide in the cytosol. Pyruvate dehydrogenase (dihydrolipoamide dehydrogenase) reversible (EC 1.8.1.4), encoded by WP_058236612.1 or WP_058237462.1.
- 2-Oxoglutarate + H+ + Lipoamide <-> CO2 + S Succinyldihydrolipoamide in the cytosol. Oxoglutarate dehydrogenase (lipoamide) (EC 1.2.4.2), no gene assigned.

Glycerolipid metabolism
- D-Glyceraldehyde + H+ + NADPH -> Glycerol + NADP+ in the cytosol. Alcohol dehydrogenase  glycerol  NADP (EC 1.1.1.72), encoded by WP_092648232.1.
- D-Glyceraldehyde + H2O + NAD+ -> (R)-Glycerate + 2 H+ + NADH in the cytosol. D-Glyceraldehyde dehydrogenase (EC 1.2.1.3), encoded by WP_092649151.1.

Redox Metabolism
- Formaldehyde + H2O + NAD+ -> Formate + 2 H+ + NADH in the cytosol. Aldehyde dehydrogenase  formaldehyde  NAD (EC 1.2.1.46), encoded by WP_092649090.1.
- 2 H+ [cytosol] + Menaquinol 8 [cytosol] + 0.5 O2 [cytosol] -> H2O [cytosol] + Menaquinone 8 [cytosol] + 2 H+ [extracellular space]. CYTBD2, encoded by WP_058236501.1 and WP_058236872.1 and WP_070725857.1 and WP_092648479.1.

Methylglyoxal Metabolism
- Dihydroxyacetone phosphate -> Methylglyoxal + Phosphate in the cytosol. Methylglyoxal synthase (EC 4.2.3.3), encoded by WP_058237634.1 (can also be spontaneous).
- H+ + Methylglyoxal + NADPH -> Acetol + NADP+ in the cytosol. Aldose reductase (methylglyoxal) (EC 1.1.1.-), encoded by WP_058236374.1 or WP_083314349.1.

Ubiquinone Biosynthesis
- 2-Demethylmenaquinone 8 + S-Adenosyl-L-methionine + H+ -> S-Adenosyl-L-homocysteine + Menaquinol 8 in the cytosol. S-adenosylmethione:2-demthylmenaquinone methyltransferase (menaquinone 8), encoded by WP_092648798.1.

beta-Alanine metabolism
- Beta-Alanine + Pyruvate <-> L-Alanine + Malonate semialdehyde in the cytosol. B alanine pyruvate aminotransferase (EC 2.6.1.18), no gene assigned.

Sulfur metabolism
- Adenosine 5'-phosphosulfate + Reduced thioredoxin -> AMP + 2 H+ + Sulfite + Oxidized thioredoxin in the cytosol. Adenosine 5'-phosphosulfate reductase; (EC 1.8.4.10), no gene assigned.
- H2O + 3'-Phosphoadenylyl sulfate -> 2 H+ + Adenosine 3',5'-bisphosphate + Sulfate in the cytosol. PAPSSH (EC 3.6.2.2), no gene assigned.

Carbohydrates and related molecules
- L-Arabinose + H+ + NADPH <-> NADP+ + L Arabinitol in the cytosol. Arabinose reductase (EC 1.1.1.2, 1.1.1.21), encoded by WP_070727714.1 or WP_092648689.1.
- 2 H2O + Dextrin -> 2 D-Glucose in the cytosol. Maltodextrin glucosidase  dextrin, encoded by WP_092648564.1.

Aromatic Compound degradation
- CoA + 4 H+ + O-Succinylbenzoyl-CoA <-> Succinyl-CoA + Benzoyl-CoA in the cytosol. Benzoylsuccinyl-CoA thiolase, no gene assigned.
- 4 H+ + Succinyl-CoA + Benzoate <-> Succinate + Benzoyl-CoA in the cytosol. Succinyl:benzoate CoA transferase, no gene assigned.

Butanoate metabolism
- NAD+ + R R 2 3 Butanediol <-> H+ + NADH + R Acetoin in the cytosol. R R  butanediol dehydrogenase (EC 1.1.1.4), encoded by WP_092648405.1.
- CO2 + H2O <-> H+ + Bicarbonate in the cytosol. HCO3 equilibration reaction (EC 4.2.1.1), spontaneous (no gene).

Cellulose Metabolism
- 2 H2O + Cellulose (n=6 repeating units) -> 3 Cellobiose in the cytosol. Celluase, no gene assigned.

Alternate Carbon and Nitrogen source, Amines and Polyamines Metabolism
- H2O + Choline sulfate -> Choline + H+ + Sulfate in the cytosol. CHOLINE-SULFATASE-RXN (EC 3.1.6.6), encoded by WP_058237536.1.

Secondary transporters
- 2-Dehydro-3-deoxy-D-gluconate [extracellular space] + H+ [extracellular space] <-> 2-Dehydro-3-deoxy-D-gluconate [cytosol] + H+ [cytosol]. 2-dehydro-3-deoxy-D-gluconate transport via proton symport, reversible, no gene assigned.
- H+ [extracellular space] + D-Sorbitol [extracellular space] -> H+ [cytosol] + D-Sorbitol [cytosol]. D sorbitol transport in via proton symport, encoded by WP_092648939.1.

UTP/CTP de novo Synthesis
- (S)-Dihydroorotate + Menaquinone 6 <-> Orotate + Menaquinol 6 in the cytosol. DHORD3 (EC 1.3.3.1), encoded by WP_092648504.1.

Fatty Acid Degradation
- ATP + CoA + Tetradecanoate (n-C14:0) -> AMP + Diphosphate + Tetradecanoyl-CoA (n-C14:0CoA) in the cytosol. Fatty acid  CoA ligase  tetradecanoate, encoded by WP_092648172.1 or WP_092648466.1.

Respiratory chain
- FADH2 + Menaquinone 6 -> FAD + Menaquinol 6 in the cytosol. FADOX, no gene assigned.

Phosphate and sulfur
- Methanesulfonate + O2 + Flavin mononucleotide reduced -> Formaldehyde + FMN + H+ + H2O + Sulfite in the cytosol. FmnRD dependent monooxygenase  methanesulfonate, no gene assigned.

Glucan Metabolism
- 3 H2O + Beta-1,3/1,4-glucan (Barley, n=4, Glc beta1->3,4 Glc) -> 4 D-Glucose in the cytosol. Glucan hydrolysis by beta-1,4- and beta-1,3 glucosidase, encoded by WP_092648051.1.
- 5 H2O + Beta-1,3/1,4-glucan (Barley, n=6, Glc beta1->3,4 Glc) -> 6 D-Glucose in the cytosol. Glucan hydrolysis by beta-1,4- and beta-1,3 glucosidase, encoded by WP_092648051.1.

Glutamate metabolism
- L-Glutamate + H2O + NAD+ -> 2-Oxoglutarate + H+ + NADH + Ammonium in the cytosol. Glutamate dehydrogenase  NAD (EC 1.4.1.4), encoded by WP_092648285.1.
- L-Glutamate + H2O + NADP+ <-> 2-Oxoglutarate + H+ + NADPH + Ammonium in the cytosol. Glutamate dehydrogenase (NADP) (EC 1.4.1.4), encoded by WP_092648285.1.

Glyoxylate and dicarboxylate metabolism
- Glycolate + O2 -> Glyoxylate + Hydrogen peroxide in the cytosol. Glycolate oxidase (EC 1.1.3.15), encoded by WP_092648216.1.
- Glyoxylate + H2O + NAD+ -> 2 H+ + NADH + Oxalate in the cytosol. Glyoxylate oxidase, no gene assigned.

Glycine, serine, alanine, and threonine metabolism
- L-2-Amino-3-oxobutanoate + CoA -> Acetyl-CoA + Glycine in the cytosol. Glycine C acetyltransferase  irreversible (EC 2.3.1.37), encoded by WP_092648126.1.
- L-Homoserine + NAD+ <-> L-Aspartate 4-semialdehyde + H+ + NADH in the cytosol. HSDx (EC 1.1.1.3), no gene assigned.

Glyoxylate Metabolism
- ATP + (R)-Glycerate -> 3-Phospho-D-glycerate + ADP + H+ in the cytosol. Glycerate kinase (EC 2.7.1.31), encoded by WP_092648196.1.

Purine metabolism
- Guanosine + H2O -> Guanine + D-Ribose in the cytosol. Gnnuc (EC 3.2.2.8), encoded by WP_092648307.1.
- ATP + IDP -> ADP + ITP in the cytosol. Nucleoside diphosphate kinase  ATPIDP (EC 2.7.4.6), encoded by WP_070727201.1.

Energy Metabolism
- 2 H2 + NADP+ + Ferredoxin (oxidized form 4:2) <-> 3 H+ + NADPH + Ferredoxin (reduced form 4:2) in the cytosol. Ferredoxin NADPH linked hydrogenase, no gene assigned.

Channel-type facilitator
- Potassium [cytosol] + H+ [extracellular space] -> H+ [cytosol] + Potassium [extracellular space]. Potassium transport out via proton antiport, encoded by WP_058237344.1 or WP_092648864.1 or WP_092648865.1 or WP_092648866.1.

Laminarine Metabolism
- H2O + Laminaribiose -> 2 D-Glucose in the cytosol. Laminaribiase, encoded by WP_092648051.1.

Vitamins and Cofactor Biosynthesis
- 2-C-methyl-D-erythritol 2,4-cyclodiphosphate + H+ + Ferredoxin (reduced form 4:2) -> 1-hydroxy-2-methyl-2-(E)-butenyl 4-diphosphate + H2O + Ferredoxin (oxidized form 4:2) in the cytosol. 2C-methyl-D-erythritol 2,4 cyclodiphosphate dehydratase, encoded by WP_058236907.1.
- D-4'-Phosphopantothenate + CTP + L-Cysteine -> N-((R)-4-Phosphopantothenoyl)-L-cysteine + CDP + H+ + Phosphate in the cytosol. Phosphopantothenate-cysteine ligase (EC 6.3.2.5), encoded by WP_070727307.1.

Inositol Metabolism
- CoA + Malonate semialdehyde + NAD+ -> Acetyl-CoA + CO2 + NADH in the cytosol. Methylmalonate-semialdehyde dehydrogenase (malonic semialdehyde) (EC 1.2.1.27), encoded by WP_058237940.1.

Sugar Metabolism
- Maltoheptaose -> Maltooligosyltrehalose in the cytosol. MOTS, encoded by WP_092648522.1.
- H2O + Maltooligosyltrehalose -> Maltopentaose + Trehalose in the cytosol. MOTH, encoded by WP_092648521.1.

Wood Ljungadhl Pathway
- H+ + 5,10-Methylenetetrahydrofolate + 2 NADH + Ferredoxin (oxidized form 4:2) <-> 5-Methyltetrahydrofolate + 2 NAD+ + Ferredoxin (reduced form 4:2) in the cytosol. 5,10-methylenetetrahydrofolate reductase (Ferredoxin) Electron bifurcating, no gene assigned.

Nicotinate and nicotinamide metabolism
- H+ + Nicotinate + 5-Phospho-alpha-D-ribose 1-diphosphate -> Nicotinate D-ribonucleotide + Diphosphate in the cytosol. NAPRTase (EC 2.4.2.11), encoded by WP_070725661.1.

Biomass and maintenance functions
- ATP + H2O -> ADP + H+ + Phosphate in the cytosol. Nucleoside-triphosphatase (ATP) (EC 3.6.4.9), encoded by WP_058237292.1 or WP_058237828.1 or WP_092648547.1.
- ATP + H2O -> ADP + H+ + Phosphate in the cytosol. ATP maintenance requirement (EC 3.6.1.15, 3.6.1.3, 3.6.1.5), spontaneous (no gene).

Photorespiration/Glyoxylate Degredation
- H+ + Oxalate -> CO2 + Formate in the cytosol. Oxalate decarboxylase (EC 4.1.1.2), encoded by WP_058237118.1.

NAD Metabolism
- Phosphate + N Ribosylnicotinamide C11H15N2O5 <-> H+ + Nicotinamide + Alpha-D-Ribose 1-phosphate in the cytosol. Purine nucleoside phosphorylase (EC 2.4.2.1), encoded by WP_092648499.1.

Respiration
- ATP + Diphosphate -> ADP + Inorganic triphosphate in the cytosol. Polyphosphate kinase, encoded by WP_092648853.1 or WP_092649126.1.
- ATP + Phosphate -> ADP + Diphosphate in the cytosol. Polyphosphate kinase, encoded by WP_092649126.1.

CoA Biosynthesis
- D-4'-Phosphopantothenate + ATP + L-Cysteine -> N-((R)-4-Phosphopantothenoyl)-L-cysteine + AMP + H+ + Diphosphate in the cytosol. 4'-Phosphopantothenate:L-cysteine ligase (EC 6.3.2.5), encoded by WP_070727307.1.

ATP-driven transport
- ATP [cytosol] + H2O [cytosol] + Raffinose [extracellular space] -> ADP [cytosol] + H+ [cytosol] + Phosphate [cytosol] + Raffinose [cytosol]. Raffinose transport via ABC system (import), no gene assigned.

Raffinose Metabolism
- H2O + Raffinose -> D-Fructose + Melibiose in the cytosol. Raffinose hydrolyzing enzyme (EC 3.2.1.26), encoded by WP_092648808.1.

Alternate Carbon source
- H2O + Raffinose -> D-Fructose + Melibiose in the periplasm. Raffinose hydrolase (EC 3.2.1.26), encoded by WP_092648808.1.

Fructose and mannose metabolism
- NAD+ + D-Sorbitol -> D-Fructose + H+ + NADH in the cytosol. D sorbitol dehydrogenase  D fructose producing (EC 1.1.1.15), encoded by WP_092648047.1.

PEP-dependent transporter
- Phosphoenolpyruvate [cytosol] + D-Sorbitol [extracellular space] -> Pyruvate [cytosol] + D-Sorbitol 6-phosphate [cytosol]. D-sorbitol transport via PEP:Pyr PTS, no gene assigned.

Cofactor Metabolism
- Isochorismate + Succinic semialdehyde -> 2-Succinyl-6-hydroxy-2,4-cyclohexadiene-1-carboxylate + Pyruvate in the cytosol. SHCHCS, encoded by WP_092648799.1.

Glycogen and sucrose metabolism
- D-Fructose 6-phosphate + UDPglucose -> H+ + Sucrose 6-phosphate + UDP in the cytosol. Sucrose phosphate synthase (EC 2.4.1.14), no gene assigned.

Oxidoreduction of electron transfer metabolites
- H+ + NADPH + Succinyl-CoA <-> CoA + NADP+ + Succinic semialdehyde in the cytosol. Succinyl-coA reductase (NADPH) (EC 1.2.1.76), no gene assigned.

FUM transport
- Succinate [cytosol] + Fumarate [extracellular space] <-> Fumarate [cytosol] + Succinate [extracellular space]. Succinate:fumarate antiporter, encoded by WP_058236587.1.

Cofactor and Prosthetic Group Metabolism
- Hydrogen peroxide + Reduced thioredoxin -> 2 H2O + Oxidized thioredoxin in the cytosol. Hydrogen peroxide reductase (thioredoxin) (EC 1.11.1.16), encoded by WP_058237418.1 and WP_092648661.1.

Nucleotide interconversion
- DUMP + Reduced FMN + 5,10-Methylenetetrahydrofolate -> DTMP + FMN + 5,6,7,8-Tetrahydrofolate in the cytosol. TMDSf (EC 2.1.1.45), no gene assigned.

Thiamine metabolism
- H2O + Thiamin -> 4-Amino-5-hydroxymethyl-2-methylpyrimidine + 4-Methyl-5-(2-hydroxyethyl)-thiazole + H+ in the cytosol. Thiaminase (EC 3.5.99.2), encoded by WP_092648802.1.

Tryptophan metabolism
- 2-Oxoglutarate + L-Tryptophan <-> L-Glutamate + Indolepyruvate in the cytosol. Tryptophan transaminase (EC 2.6.1.27), encoded by WP_092648333.1 or WP_092649171.1.

Aminosugar metabolism
- H2O + UDP-N-acetyl-D-glucosamine -> N-Acetyl-D-mannosamine + H+ + UDP in the cytosol. UDP-N-acetyl-D-glucosamine 2-epimerase (Hydrolysis) (EC 5.1.3.7), encoded by WP_058237043.1.

Xylan Metabolism
- 2 H2O + Xylotriose <-> 3 D-Xylose in the cytosol. Exo-xylosidase, encoded by WP_092648051.1.
- H2O + Xylobiose <-> 2 D-Xylose in the cytosol. Exo-xylosidase, encoded by WP_092648051.1.